AGORA2 Enterococcus faecium EnGen0323: O-glycan degradation
Organism: Enterococcus faecium EnGen0323
5 reactions and 8 genes.

- CMP-N-acetyl-beta-neuraminate(2-) + ganglioside GM1 <-> CMP + GD1b + H+ in the cytosol. GD1b synthase, encoded by UKO_RS06085.
- N-Acetyl-D-galactosaminyl-1,4-beta-N-acetylneuraminyl-2,3-alpha-D- galactosyl-1,4-beta-D-glucosylceramide + CMP-N-acetyl-beta-neuraminate(2-) <-> CMP + GD2 + H+ in the cytosol. GD2 synthase, encoded by UKO_RS06085.
- CMP-N-acetyl-beta-neuraminate(2-) + GT1a <-> CMP + GQ1 + H+ in the cytosol. GQ1 synthase, encoded by UKO_RS06085.
- CMP-N-acetyl-beta-neuraminate(2-) + N-acetylneuraminosyl-D-galactosyl-N-acetyl-D-galactosaminyl-(N-acetylneuraminosyl)-D-galactosyl-D-glucosylceramide dianion <-> CMP + GT1b + H+ in the cytosol. GT1b synthase, encoded by UKO_RS06085.
- GT1b + H2O -> N-acetylneuraminate + GD1b in the cytosol. Sialidase, Cytosol (Neu2), encoded by WP_002296776.1 or UKO_RS09345 or WP_002287583.1 or UKO_RS18950 or UKO_RS14520 or UKO_RS06965 or UKO_RS06795.